De Novo Triacylglycerol Biosynthesis TG(20:3(5Z,8Z,11Z)/20:3(5Z,8Z,11Z)/20:3(8Z,11Z,14Z)) (SMP0034902, PW035804)

Organism: Homo sapiens
Category: Metabolic

Description
A triglyceride (TG, triacylglycerol, TAG, or triacylglyceride) is an ester derived from glycerol and three fatty acids. Triglycerides are the main constituents of body fat in humans and other animals, as well as vegetable fat. They are also present in the blood to enable the bidirectional transference of adipose fat and blood glucose from the liver, and are a major component of human skin oils. (Wikipedia) De novo biosynthesis of triglycerides is also known as the phosphatidic acid pathway, and it is mainly associated with the liver and adipose tissue. All membrane-localized enzymes are coloured dark green in the image. First, dihydroxyacetone phosphate (or glycerone phosphate) from glycolysis is used by the cytosolic enzyme glycerol-3-phosphate dehydrogenase [NAD(+)] to synthesize sn-glycerol 3-phosphate. Second, the mitochondrial outer membrane enzyme glycerol-3-phosphate acyltransferase esterifies an acyl-group to the sn-1 position of sn-glycerol 3-phosphate to form 1-acyl-sn-glycerol 3-phosphate (lysophosphatidic acid or LPA). The next three steps are localized to the endoplasmic reticulum membrane. The enzyme 1-acyl-sn-glycerol-3-phosphate acyltransferase converts LPA into phosphatidic acid (1,2-diacyl-sn-glycerol 3-phosphate) by esterifying an acyl-group to the sn-2 position of the glycerol backbone. Next, magnesium-dependent phosphatidate phosphatase catalyzes the conversion of phosphatidic acid into diacylglycerol. Last, the enzyme diacylglycerol O-acyltransferase synthesizes triacylglycerol from diacylglycerol and a fatty acyl-CoA.

Steps
1. NADH + Dihydroxyacetone phosphate + Hydrogen Ion => NAD + Glycerol 3-phosphate; catalyst: Glycerol-3-phosphate dehydrogenase [NAD(+)], cytoplasmic (GPD1)
2. Meadoyl-CoA + Glycerol 3-phosphate => Coenzyme A + LPA(20:3(5Z,8Z,11Z)/0:0); catalyst: Glycerol-3-phosphate acyltransferase 1, mitochondrial (GPAM)
3. Meadoyl-CoA + LPA(20:3(5Z,8Z,11Z)/0:0) => Coenzyme A + PA(20:3(5Z,8Z,11Z)/20:3(5Z,8Z,11Z)); catalyst: 1-acyl-sn-glycerol-3-phosphate acyltransferase alpha (AGPAT1)
4. Water + PA(20:3(5Z,8Z,11Z)/20:3(5Z,8Z,11Z)) => DG(20:3(5Z,8Z,11Z)/20:3(5Z,8Z,11Z)/0:0) + Phosphate; catalyst: Phosphatidate phosphatase LPIN1 (LPIN1)
5. DG(20:3(5Z,8Z,11Z)/20:3(5Z,8Z,11Z)/0:0) + Dihomo-gamma-Linolenoyl-CoA => Coenzyme A + TG(20:3(5Z,8Z,11Z)/20:3(5Z,8Z,11Z)/20:3(8Z,11Z,14Z)); catalyst: Diacylglycerol O-acyltransferase 1 (DGAT1)

Linked pathways
Glycolysis via Dihydroxyacetone phosphate

Proteins
Glycerol-3-phosphate acyltransferase 1, mitochondrial (GPAM, Q9HCL2); Glycerol-3-phosphate dehydrogenase [NAD(+)], cytoplasmic (GPD1, P21695); 1-acyl-sn-glycerol-3-phosphate acyltransferase alpha (AGPAT1, Q99943); Diacylglycerol O-acyltransferase 1 (DGAT1, O75907); Phosphatidate phosphatase LPIN1 (LPIN1, Q14693)

Metabolites
Coenzyme A; DG(20:3(5Z,8Z,11Z)/20:3(5Z,8Z,11Z)/0:0); Dihomo-gamma-Linolenoyl-CoA; Dihydroxyacetone phosphate; Glycerol 3-phosphate; Hydrogen Ion; LPA(20:3(5Z,8Z,11Z)/0:0); Meadoyl-CoA; NAD; NADH; PA(20:3(5Z,8Z,11Z)/20:3(5Z,8Z,11Z)); Phosphate; TG(20:3(5Z,8Z,11Z)/20:3(5Z,8Z,11Z)/20:3(8Z,11Z,14Z)); Water

References
PMID 18238778, PMID 21873652, PMID 16214399, PMID 8944226, PMID 24549054, PMID 7772607, PMID 14702039, PMID 17974005